One subsystem of Path2Models BMID000000142110, a genome-scale metabolic model of Aggregatibacter actinomycetemcomitans D7S-1: 33 reactions and 32 genes.
The model assigns no subsystems; reactions are grouped by the KEGG pathway of their KEGG reaction, so a group may be only a fragment of its pathway. Arrows are two-way because the pipeline did not curate directions.

1. Acetyl-CoA:acetyl-CoA C-acetyltransferase, EC 2.3.1.16, 2.3.1.9
   CoA + acetoacetyl-CoA(4-) <=> 2 acetyl-CoA(4-)  (intracellular)
   Genes: D7S_01808

2. acetyl-CoA:enzyme N6-(dihydrolipoyl)lysine S-acetyltransferase, EC 2.3.1.12
   dihydrolipoylprotein + acetyl-CoA(4-) <=> CoA + [Dihydrolipoyllysine-residue acetyltransferase] S-acetyldihydrolipoyllysine  (intracellular)
   Genes: D7S_00312 or D7S_00311 or D7S_00314

3. R03270, EC 1.2.4.1
   H(+) + [Dihydrolipoyllysine-residue acetyltransferase] S-acetyldihydrolipoyllysine + Thiamine diphosphate <=> 2-Hydroxyethyl-ThPP + Enzyme N6-(lipoyl)lysine  (intracellular)
   Genes: D7S_00314 or D7S_00311 or D7S_00312

4. pyruvate:thiamin diphosphate acetaldehydetransferase (decarboxylating), EC 1.2.4.1, 2.2.1.6, 4.1.1.1
   H(+) + H(+) + pyruvate + Thiamine diphosphate <=> CO(2) + 2-Hydroxyethyl-ThPP  (intracellular)
   Genes: D7S_00314 or D7S_00873 or D7S_00311 or D7S_00312

5. ATP:oxaloacetate carboxy-lyase (transphosphorylating;phosphoenolpyruvate-forming), EC 4.1.1.49
   CO(2) + ADP + phosphoenolpyruvate <=> ATP + oxaloacetate  (intracellular)
   Genes: D7S_00983

6. (S)-malate:NAD+ oxidoreductase, EC 1.1.1.299, 1.1.1.37, 1.1.1.38
   H(+) + NADH(2-) + oxaloacetate <=> NAD(+) + (S)-malate  (intracellular)
   Genes: D7S_00227

7. (S)-malate hydro-lyase (fumarate-forming), EC 4.2.1.2
   H2O + fumarate(2-) <=> (S)-malate  (intracellular)
   Genes: D7S_00567

8. (S)-Malate:NADP+ oxidoreductase(oxaloacetate-decarboxylating), EC 1.1.1.38, 1.1.1.39, 1.1.1.40, 4.1.1.3
   CO(2) + pyruvate + NADPH <=> NADP(+) + (S)-malate  (intracellular)
   Genes: D7S_01906

9. (S)-malate:NAD+ oxidoreductase (decarboxylating), EC 1.1.1.38, 1.1.1.39, 1.1.1.40, 4.1.1.3
   NAD(+) + (S)-malate <=> NADH(2-) + CO(2) + pyruvate  (intracellular)
   Genes: D7S_01906

10. oxaloacetate carboxy-lyase (pyruvate-forming), EC 1.1.1.38, 1.1.1.40, 4.1.1.-, 4.1.1.3
   H(+) + oxaloacetate <=> CO(2) + pyruvate  (intracellular)
   Genes: D7S_00029 or D7S_00030 or D7S_00031

11. pyruvate:ferredoxin 2-oxidoreductase (CoA-acetylating), EC 1.2.7.-, 1.2.7.1
   H(+) + CO(2) + reduced ferredoxin + acetyl-CoA(4-) <=> CoA + oxidized ferredoxin + pyruvate  (intracellular)
   Genes: D7S_00311 or D7S_00312 or D7S_00314 or D7S_01979

12. ATP:pyruvate 2-O-phosphotransferase, EC 2.7.1.40
   pyruvate + ATP <=> H(+) + ADP + phosphoenolpyruvate  (intracellular)
   Genes: D7S_00021 or D7S_01562

13. NTP:pyruvate O2-phosphotransferase, EC 2.7.1.40
   pyruvate + ribonucleoside triphosphate <=> ribonucleoside diphosphate + phosphoenolpyruvate  (intracellular)
   Genes: D7S_00021

14. phosphate:oxaloacetate carboxy-lyase (adding phosphate;phosphoenolpyruvate-forming), EC 4.1.1.31
   H(+) + oxaloacetate + phosphate <=> CO(2) + H2O + phosphoenolpyruvate  (intracellular)
   Genes: D7S_00983

15. GTP:oxaloacetate carboxy-lyase (adding GTP;phosphoenolpyruvate-forming), EC 4.1.1.32
   H(+) + oxaloacetate + GTP <=> CO(2) + GDP(2-) + phosphoenolpyruvate  (intracellular)
   Genes: D7S_00983

16. ITP:oxaloacetate carboxy-lyase (adding ITP; phosphoenolpyruvate-forming), EC 4.1.1.32, 4.1.1.49
   H(+) + CO(2) + phosphoenolpyruvate + IDP <=> ITP(3-) + oxaloacetate  (intracellular)
   Genes: D7S_00983

17. (S)-Lactate:oxaloacetate oxidoreductase, EC 1.1.99.7
   pyruvate + (S)-malate <=> (S)-lactate + oxaloacetate  (intracellular)
   Genes: D7S_00496

18. (S)-Lactate:ferricytochrome-c 2-oxidoreductase, EC 1.1.2.3
   2 H(+) + pyruvate + 2 ferrocytochrome c <=> (S)-lactate + 2 ferricytochrome c  (intracellular)
   Genes: D7S_00496

19. (S)-Lactate:NAD+ oxidoreductase, EC 1.1.1.27
   H(+) + NADH(2-) + pyruvate <=> (S)-lactate + NAD(+)  (intracellular)
   Genes: D7S_00496

20. enzyme N6-(dihydrolipoyl)lysine:NAD+ oxidoreductase, EC 1.8.1.4
   H(+) + NADH(2-) + Enzyme N6-(lipoyl)lysine <=> dihydrolipoylprotein + NAD(+)  (intracellular)
   Genes: D7S_00311 or D7S_02158 or D7S_02159 or D7S_00312 or D7S_00314

21. acetaldehyde:NAD+ oxidoreductase (CoA-acetylating), EC 1.2.1.10
   H(+) + NADH(2-) + acetyl-CoA(4-) <=> CoA + acetaldehyde + NAD(+)  (intracellular)
   Genes: D7S_00535

22. (R)-Lactate:NAD+ oxidoreductase, EC 1.1.1.28
   H(+) + NADH(2-) + pyruvate <=> (R)-lactate + NAD(+)  (intracellular)
   Genes: D7S_00686

23. (R)-S-Lactoylglutathione hydrolase, EC 3.1.2.6
   H(+) + (R)-lactate + glutathione <=> (R)-S-lactoylglutathionate(1-) + H2O  (intracellular)
   Genes: D7S_00430

24. Pyruvate:carbon-dioxide ligase (ADP-forming), EC 6.4.1.1
   pyruvate + ATP + bicarbonate <=> H(+) + oxaloacetate + ADP + phosphate  (intracellular)
   Genes: D7S_00029 or D7S_00030 or D7S_00031

25. (S)-malate:NADP+ oxidoreductase, EC 1.1.1.299, 1.1.1.82
   H(+) + oxaloacetate + NADPH <=> NADP(+) + (S)-malate  (intracellular)
   Genes: D7S_00227

26. ATP:pyruvate,water phosphotransferase, EC 2.7.9.2
   H2O + pyruvate + ATP <=> 2 H(+) + AMP + phosphoenolpyruvate + phosphate  (intracellular)
   Genes: D7S_00021

27. Acetyl-CoA:formate C-acetyltransferase, EC 1.97.1.4, 2.3.1.54
   CoA + pyruvate <=> acetyl-CoA(4-) + formate  (intracellular)
   Genes: D7S_01979 or D7S_00311 or D7S_00312 or D7S_00314

28. acetyl-CoA:phosphate acetyltransferase, EC 2.3.1.8
   CoA + acetyl phosphate(2-) <=> acetyl-CoA(4-) + phosphate  (intracellular)
   Genes: D7S_00324

29. Acetyl-CoA:carbon-dioxide ligase (ADP-forming), EC 6.4.1.2
   H(+) + malonyl-CoA(5-) + ADP + phosphate <=> acetyl-CoA(4-) + ATP + bicarbonate  (intracellular)
   Genes: D7S_00475 or D7S_01666 or D7S_01667 or D7S_02352

30. ATP:acetate phosphotransferase, EC 2.7.2.1, 2.7.2.15
   acetyl phosphate(2-) + ADP <=> acetate + ATP  (intracellular)
   Genes: D7S_00323

31. Acetyl phosphate phosphohydrolase, EC 3.6.1.7
   H2O + acetyl phosphate(2-) <=> H(+) + acetate + phosphate  (intracellular)
   Genes: D7S_02109

32. diphosphate:acetate phosphotransferase, EC 2.7.2.12
   acetyl phosphate(2-) + phosphate <=> diphosphate(3-) + acetate  (intracellular)
   Genes: D7S_00323

33. Succinate:ubiquinone oxidoreductase, EC 1.3.5.1
   succinate(2-) + Ubiquinone <=> Ubiquinol + fumarate(2-)  (intracellular)
   Genes: D7S_01501 or D7S_01502 or D7S_01503 or D7S_01504

Subsystem: Pyruvate metabolism